One subsystem of Achromobacter xylosoxidans GCA_001299215.1 (cristalzucsd/Achromobacter_xylosoxidans), a genome-scale metabolic model of Achromobacter xylosoxidans: 35 reactions and 32 genes.
The model file names no subsystems; reactions are grouped by the subsystem or pathway that their identifiers have in BiGG, VMH, KEGG or MetaCyc, so a group may be only a fragment of its pathway.

1. Acetylornithine deacetylase, EC 3.5.1.16, 3.5.1.14
   N2-Acetyl-L-ornithine + H2O → Acetate + Ornithine  (cytoplasm)
   Genes: G_CUJ98474__46__1 or G_CUK15015__46__1

2. Ornithine carbamoyltransferase, EC 2.1.3.3
   Carbamoyl phosphate + Ornithine ⇌ L-Citrulline + H+ + Phosphate  (cytoplasm)
   Genes: G_CUK09008__46__1

3. Argininosuccinate synthase, EC 6.3.4.5
   L-Citrulline + L-Aspartate + ATP → H+ + N(omega)-(L-Arginino)succinate + Diphosphate + AMP  (cytoplasm)
   Genes: G_CUK09046__46__1

4. Argininosuccinate lyase, EC 4.3.2.1
   N(omega)-(L-Arginino)succinate ⇌ L-Arginine + Fumarate  (cytoplasm)
   Genes: G_CUK17620__46__1 or G_CUK19068__46__1

5. Arginine decarboxylase, EC 4.1.1.19
   H+ + L-Arginine → Agmatine + CO2  (cytoplasm)
   Genes: G_CUJ93695__46__1

6. Agmatinase, EC 3.5.3.11
   H2O + Agmatine → Urea + Putrescine  (cytoplasm)
   Genes: G_CUJ97341__46__1

7. Putrescine Transaminase, EC 2.6.1.29, 2.6.1.82
   2-Oxoglutarate + Putrescine → 4-Aminobutanal + L-Glutamate  (cytoplasm)
   Genes: G_CUK09003__46__1

8. Aminobutyraldehyde dehydrogenase, EC 1.2.1.19, 1.2.1.3, 1.2.1.-
   4-Aminobutanal + NAD+ + H2O → 2 H+ + 4-Aminobutanoate + NADH  (cytoplasm)
   Genes: G_CUJ91717__46__1

9. 4-aminobutyrate transaminase, EC 2.6.1.19
   2-Oxoglutarate + 4-Aminobutanoate → L-Glutamate + Succinic semialdehyde  (cytoplasm)
   Genes: G_CUJ81308__46__1

10. Acetylornithine transaminase, EC 2.6.1.11
   2-Oxoglutarate + N2-Acetyl-L-ornithine ⇌ N-Acetyl-L-glutamate 5-semialdehyde + L-Glutamate  (cytoplasm)
   Genes: G_CUJ98763__46__1 or G_CUK09003__46__1

11. N-acetyl-g-glutamyl-phosphate reductase, EC 1.2.1.38
   N-Acetyl-L-glutamate 5-semialdehyde + Phosphate + NADP+ ⇌ H+ + NADPH + N-Acetyl-L-glutamyl 5-phosphate  (cytoplasm)
   Genes: G_CUK20961__46__1 or G_CUK07086__46__1 or G_CUK07086__46__1

12. N-acetylglutamate synthase, EC 2.3.1.1
   Acetyl-CoA + L-Glutamate → H+ + N-Acetyl-L-glutamate + CoA  (cytoplasm)
   Genes: G_CUK08891__46__1 or G_CUK08891__46__1

13. Acetylglutamate kinase, EC 2.7.2.8
   ATP + N-Acetyl-L-glutamate → ADP + N-Acetyl-L-glutamyl 5-phosphate  (cytoplasm)
   Genes: G_CUK01230__46__1

14. Glutamate 5-kinase, EC 2.7.2.11
   ATP + L-Glutamate → ADP + L-Glutamate 5-phosphate  (cytoplasm)
   Genes: G_CUK01842__46__1

15. Glutamate-5-semialdehyde dehydrogenase, EC 1.2.1.41
   H+ + NADPH + L-Glutamate 5-phosphate → Phosphate + NADP+ + L-Glutamate 5-semialdehyde  (cytoplasm)
   Genes: G_CUK21615__46__1

16. L-glutamate 5-semialdehyde dehydratase (spontaneous)
   L-Glutamate 5-semialdehyde → H+ + 1-Pyrroline-5-carboxylate + H2O  (cytoplasm)
   Genes: none (spontaneous)

17. 1-pyrroline-5-carboxylate dehydrogenase, EC 1.5.1.12, 1.2.1.88
   NAD+ + 1-Pyrroline-5-carboxylate + 2 H2O → H+ + L-Glutamate + NADH  (cytoplasm)
   Genes: G_CUJ84204__46__1

18. Pyrroline-5-carboxylate reductase, EC 1.5.1.2
   2 H+ + 1-Pyrroline-5-carboxylate + NADPH → NADP+ + L-Proline  (cytoplasm)
   Genes: G_CUK05112__46__1 or G_CUK18392__46__1

19. Proline dehydrogenase (q8)
   Ubiquinone-8 + L-Proline → H+ + Ubiquinol-8 + 1-Pyrroline-5-carboxylate  (cytoplasm)
   Genes: G_CUJ84204__46__1

20. Succinate-semialdehyde dehydrogenase (NAD), EC 1.2.1.16, 1.2.1.24
   NAD+ + H2O + Succinic semialdehyde → 2 H+ + Succinate + NADH  (cytoplasm)
   Genes: G_CUJ81302__46__1

21. Succinate-semialdehyde dehydrogenase (NADP), EC 1.2.1.79, 1.2.1.16
   NADP+ + H2O + Succinic semialdehyde → 2 H+ + Succinate + NADPH  (cytoplasm)
   Genes: G_CUJ81302__46__1

22. Gamma-hydroxybutyrate dehydrogenase (NADH), EC 1.1.1.61
   H+ + NADH + Succinic semialdehyde ⇌ Gamma-hydroxybutyrate + NAD+  (cytoplasm)
   Genes: G_CUK03570__46__1

23. Spermidine synthase, EC 2.5.1.16
   S-Adenosylmethioninamine + Putrescine → H+ + 5-Methylthioadenosine + Spermidine  (cytoplasm)
   Genes: G_CUK21842__46__1

24. Spermidine acetyltransferase, EC 2.3.1.57
   Acetyl-CoA + Spermidine → H+ + N1-Acetylspermidine + CoA  (cytoplasm)
   Genes: G_CUK17527__46__1

25. Spermidine acetyltransferase (N8), EC 2.6.1.29, 2.3.1.57
   Acetyl-CoA + Spermidine → H+ + N8-Acetylspermidine + CoA  (cytoplasm)
   Genes: G_CUK17527__46__1

26. Glutathionylspermidine synthetase, EC 6.3.1.8, 6.3.1.9
   Reduced glutathione + ATP + Spermidine → H+ + ADP + Phosphate + Glutathionylspermidine  (cytoplasm)
   Genes: G_CUK15385__46__1

27. Glutathionylspermidine amidase, EC 3.5.1.-, 3.5.1.78
   Glutathionylspermidine + H2O → Reduced glutathione + Spermidine  (cytoplasm)
   Genes: G_CUK15385__46__1

28. Ornithine Decarboxylase, EC 4.1.1.17
   H+ + Ornithine → Putrescine + CO2  (cytoplasm)
   Genes: G_CUJ93695__46__1

29. Succinylornithine transaminase, EC 2.6.1.81
   2-Oxoglutarate + N2-Succinyl-L-ornithine → N2-Succinyl-L-glutamate 5-semialdehyde + L-Glutamate  (cytoplasm)
   Genes: G_CUJ98763__46__1

30. Succinylglutamic semialdehyde dehydrogenase, EC 1.2.1.71
   N2-Succinyl-L-glutamate 5-semialdehyde + NAD+ + H2O → 2 H+ + N2-Succinyl-L-glutamate + NADH  (cytoplasm)
   Genes: G_CUJ97133__46__1

31. Carbamoyl-phosphate synthase (glutamine-hydrolysing), EC 6.3.5.5
   2 ATP + L-Glutamine + Bicarbonate + H2O → 2 H+ + 2 ADP + Phosphate + L-Glutamate + Carbamoyl phosphate  (cytoplasm)
   Genes: G_CUJ90680__46__1 and G_CUJ90672__46__1

32. Arginine decarboxylase, EC 4.1.1.19
   H+ + L-Arginine → Agmatine + CO2  (periplasm)
   Genes: G_CUJ93695__46__1

33. Aminopeptidase (pro-gly)
   L-Prolinylglycine + H2O → Glycine + L-Proline  (cytoplasm)
   Genes: G_CUK09607__46__1 or G_CUK11585__46__1

34. Adenosylmethionine decarboxylase, EC 4.1.1.50
   H+ + S-Adenosyl-L-methionine → S-Adenosylmethioninamine + CO2  (cytoplasm)
   Genes: G_CUK21861__46__1

35. Aminopropylcadaverine synthase, EC 2.5.1.16
   1,5-Diaminopentane + S-Adenosylmethioninamine → H+ + 5-Methylthioadenosine + N-3-aminopropyl-1,5-diaminopentane  (cytoplasm)
   Genes: G_CUK21842__46__1

Genes: G_CUK21615__46__1, G_CUK09003__46__1, G_CUJ81308__46__1, G_CUJ81302__46__1, G_CUJ93695__46__1, G_CUK20961__46__1, G_CUK07086__46__1, G_CUK21842__46__1, G_CUJ98474__46__1, G_CUK15015__46__1, G_CUJ84204__46__1, G_CUK17527__46__1, G_CUK05112__46__1, G_CUK18392__46__1, G_CUK09008__46__1, G_CUJ98763__46__1, G_CUJ97133__46__1, G_CUK17620__46__1, G_CUK19068__46__1, G_CUJ90680__46__1, G_CUJ90672__46__1, G_CUK01230__46__1, G_CUJ91717__46__1, G_CUK08891__46__1, G_CUK09607__46__1, G_CUK11585__46__1, G_CUK09046__46__1, G_CUK01842__46__1, G_CUK21861__46__1, G_CUJ97341__46__1, G_CUK15385__46__1, G_CUK03570__46__1

Subsystem: Arginine and proline metabolism